# Degradation of flavonoids - Burkholderia thailandensis 2002721723
KEGG pathway btq00946
Organism: Burkholderia thailandensis 2002721723 (Prokaryotes > Bacteria > Betaproteobacteria > Burkholderia)
Derived from the reference map by orthology, which does not show that the pathway is active here.
Class: Metabolism > Biosynthesis of other secondary metabolites

Reactions
* Daidzin => Daidzein. Daidzin + H2O <=> Daidzein + beta-D-Glucose (R13051, EC 3.2.1.21). Catalysed by beta-glucosidase: BTQ_4012.
* Genistin => Genistein. Genistin + H2O <=> Genistein + beta-D-Glucose (R13052, EC 3.2.1.21). Catalysed by beta-glucosidase: BTQ_4012.
* Isoquercitrin => Quercetin. Isoquercitrin + H2O <=> Quercetin + beta-D-Glucose (R13065, EC 3.2.1.21). Catalysed by beta-glucosidase: BTQ_4012.
* Naringenin 7-O-beta-D-glucoside => Naringenin. Naringenin 7-O-beta-D-glucoside + H2O <=> Naringenin + beta-D-Glucose (R13081, EC 3.2.1.21). Catalysed by beta-glucosidase: BTQ_4012.
